BbigeminaBOND (maureencarey/paradigm): Glycerophospholipid metabolism
Organism: an organism or community that the file does not name
69 reactions and 11 genes.
The model file names no subsystems; reactions are grouped by the subsystem or pathway that their identifiers have in BiGG, VMH, KEGG or MetaCyc, so a group may be only a fragment of its pathway.

- 2-Acyl-sn-glycero-3-phosphoglycerol (n-C12:0) + ATP + Dodecanoate (n-C12:0) -> AMP + Phosphatidylglycerol (didodecanoyl, n-C12:0) + Diphosphate in the cytosol. 2-acyl-glycerophospho-glycerol acyltransferase (n-C12:0), encoded by BBBOND_0101870-t26_1-p1. MetaNetX MNXR94771.
- 2 Phosphatidylglycerol (didodecanoyl, n-C12:0) -> Cardiolipin (tetradodecanoyl, n-C12:0) + Glycerol in the cytosol. Cardiolipin synthase (n-C12:0), encoded by BBBOND_0201990-t26_1-p1. MetaNetX MNXR96781.
- 2-Acyl-sn-glycero-3-phosphoglycerol (n-C14:1) + ATP + Tetradecenoate (n-C14:1) -> AMP + Phosphatidylglycerol (ditetradec-7-enoyl, n-C14:1) + Diphosphate in the cytosol. 2-acyl-glycerophospho-glycerol acyltransferase (n-C14:1), encoded by BBBOND_0101870-t26_1-p1. MetaNetX MNXR94773.
- CTP + H+ + 1,2-dihexadec-9-enoyl-sn-glycerol 3-phosphate -> CDP-1,2-dihexadec-9-enoylglycerol + Diphosphate in the cytosol. CDP-diacylglycerol synthetase (n-C16:1) (EC 2.7.7.41), encoded by BBBOND_0105220-t26_1-p1. MetaNetX MNXR97159.
- CTP + 3 H+ + 1-(9Z)-octadecenoyl,2-hexadecanoyl-sn-glycerol 3-phosphate -> CDP-1-(11Z)-octadecenoyl,2-hexadecanoyl-sn-glycerol + Diphosphate in the cytosol. CDP-diacylglycerol synthetase (18:1(9Z)/16:0), encoded by BBBOND_0105220-t26_1-p1. MetaNetX MNXR96549.
- H2O + Phosphatidylethanolamine (18:0/18:2(9Z,12Z)) -> 1-Acyl-sn-glycero-3-phosphoethanolamine (n-C18:0) + H+ + Linoleic acid (all cis C18:2) n-6 in the cytosol. Phospholipase A2 (18:0/18:2(9Z,12Z)), encoded by BBBOND_0301870-t26_1-p1. MetaNetX MNXR103013.
- 1-Acyl-sn-glycero-3-phosphoethanolamine (n-C18:0) + H2O -> Sn-Glycero-3-phosphoethanolamine + H+ + Octadecanoate (n-C18:0) in the cytosol. Lysophospholipase (18:0), encoded by BBBOND_0301870-t26_1-p1. MetaNetX MNXR101153.
- Sn-Glycero-3-phosphoethanolamine + H2O -> Ethanolamine + Glycerol 3-phosphate + H+ in the cytosol. Glycerophosphodiester phosphodiesterase (Glycerophosphoethanolamine) (EC 3.1.4.46, 3.1.4.2), encoded by BBBOND_0107720-t26_1-p1. Rhea 29320, 29319; KEGG R01470; MetaNetX MNXR100411.
- ATP + Ethanolamine -> ADP + Ethanolamine phosphate + H+ in the cytosol. Ethanolamine kinase (EC 2.7.1.82), encoded by BBBOND_0105720-t26_1-p1. Rhea 13071, 13072; KEGG R01468; MetaNetX MNXR97969.
- CTP + Ethanolamine phosphate + H+ -> CDPethanolamine + Diphosphate in the cytosol. Phosphoethanolamine cytidyltransferase (EC 2.7.7.14), encoded by BBBOND_0402140-t26_1-p1. Rhea 24595, 24594; KEGG R02038; MetaNetX MNXR102498.
- 1,2-Diacyl-sn-glycerol (1-octadecanoyl,2-(9Z)-octadecenoyl, 18:0/18:1(9Z)) + CDPethanolamine -> CMP + H+ + Phosphatidylethanolamine (18:0/18:1(9Z)) in the cytosol. CDP-ethanolamine: diacylglycerol ethanolamine phosphotransferase (18:0/18:1(9Z)), encoded by BBBOND_0109430-t26_1-p1. MetaNetX MNXR97970.
- H2O + Phosphatidylethanolamine (18:0/18:1(9Z)) -> 1-Acyl-sn-glycero-3-phosphoethanolamine (n-C18:0) + H+ + Octadecenoate (18:1(9Z)) in the cytosol. Phospholipase A2 (18:0/18:1(9Z)), encoded by BBBOND_0301870-t26_1-p1. MetaNetX MNXR103012.
- 1,2-Diacyl-sn-glycerol (1-(11Z)-octadecenoyl,2-(9Z)-octadecenoyl, 18:1(11Z)/18:1(9Z)) + CDPethanolamine -> CMP + H+ + Phosphatidylethanolamine (18:1(11Z)/18:1(9Z)) in the cytosol. CDP-ethanolamine: diacylglycerol ethanolamine phosphotransferase (18:1(11Z)/18:1(9Z)), encoded by BBBOND_0109430-t26_1-p1. MetaNetX MNXR97971.
- H2O + Phosphatidylethanolamine (18:1(11Z)/18:1(9Z)) -> 1-Acyl-sn-glycero-3-phosphoethanolamine (18:1(11Z)) + H+ + Octadecenoate (18:1(9Z)) in the cytosol. Phospholipase A2 (18:1(11Z)/18:1(9Z)), encoded by BBBOND_0301870-t26_1-p1. MetaNetX MNXR103016.
- 1-Acyl-sn-glycero-3-phosphoethanolamine (18:1(11Z)) + H2O -> Sn-Glycero-3-phosphoethanolamine + H+ + Octadecenoate (n-C18:1) in the cytosol. Lysophospholipase (18:1(11Z)), encoded by BBBOND_0301870-t26_1-p1. MetaNetX MNXR101197.
- 2-Acyl-sn-glycero-3-phosphoethanolamine (n-C18:1) + ATP + Octadecenoate (n-C18:1) -> AMP + Phosphatidylethanolamine (dioctadec-11-enoyl, n-C18:1) + Diphosphate in the cytosol. 2-acyl-glycerophospho-ethanolamine acyltransferase (n-C18:1), encoded by BBBOND_0101870-t26_1-p1. MetaNetX MNXR94763.
- 2-Acyl-sn-glycero-3-phosphoglycerol (n-C18:1) + ATP + Octadecenoate (n-C18:1) -> AMP + Phosphatidylglycerol (dioctadec-11-enoyl, n-C18:1) + Diphosphate in the cytosol. 2-acyl-glycerophospho-glycerol acyltransferase (n-C18:1), encoded by BBBOND_0101870-t26_1-p1. MetaNetX MNXR94777.
- 2 Phosphatidylglycerol (dioctadec-11-enoyl, n-C18:1) -> Cardiolipin (tetraoctadec-11-enoyl, n-C18:1) + Glycerol in the cytosol. Cardiolipin synthase (n-C18:1), encoded by BBBOND_0201990-t26_1-p1. MetaNetX MNXR96788.
- 1,2-Diacyl-sn-glycerol (1,2-di-(9Z)-octadecenoyl, 18:1(9Z)/18:1(9Z)) + CDPethanolamine -> CMP + H+ + Phosphatidylethanolamine (18:1(9Z)/18:1(9Z)) in the cytosol. CDP-ethanolamine: diacylglycerol ethanolamine phosphotransferase (18:1(9Z)/18:1(9Z)), encoded by BBBOND_0109430-t26_1-p1. MetaNetX MNXR97972.
- H2O + Phosphatidylethanolamine (18:1(9Z)/18:1(9Z)) -> 1-Acyl-sn-glycero-3-phosphoethanolamine (18:1(9Z)) + H+ + Octadecenoate (18:1(9Z)) in the cytosol. Phospholipase A2 (18:1(9Z)/18:1(9Z)), encoded by BBBOND_0301870-t26_1-p1. MetaNetX MNXR103020.
- 1-Acyl-sn-glycero-3-phosphoethanolamine (18:1(9Z)) + H2O -> Sn-Glycero-3-phosphoethanolamine + H+ + Octadecenoate (18:1(9Z)) in the cytosol. Lysophospholipase (18:1(9Z)), encoded by BBBOND_0301870-t26_1-p1. MetaNetX MNXR101198.
- Glycerol 3-phosphate + Menaquinone 7 -> Dihydroxyacetone phosphate + Menaquinol 7 in the cytosol. Glycerol 3 phosphate dehydrogenase  menaquinone 7, encoded by BBBOND_0302300-t26_1-p1. MetaNetX MNXR99879.
- Dihydroxyacetone phosphate + H+ + NADH -> Glycerol 3-phosphate + NAD+ in the cytosol. Glycerol 3 phosphate dehydrogenase  NAD (EC 1.1.1.94, 1.1.1.8), encoded by BBBOND_0210590-t26_1-p1. Rhea 11095, 11092; KEGG R00842; MetaNetX MNXR99876.
- Glycerol 3-phosphate + Cis-octadec-11-enoyl-[acyl-carrier protein] (n-C18:1) -> 1-octadec-11-enoyl-sn-glycerol 3-phosphate + Acyl carrier protein in the cytosol. Glycerol-3-phosphate acyltransferase (C18:1) (EC 2.3.1.15), no gene assigned. MetaNetX MNXR99862.
- Glycerol 3-phosphate + Octadecanoyl-ACP (n-C18:0ACP) -> 1-octadecanoyl-sn-glycerol 3-phosphate + Acyl carrier protein in the cytosol. Glycerol-3-phosphate acyltransferase (C18:0) (EC 2.3.1.15), no gene assigned. MetaNetX MNXR99860.
- Glycerol 3-phosphate + Palmitoyl-ACP (n-C16:0ACP) -> 1-hexadecanoyl-sn-glycerol 3-phosphate + Acyl carrier protein in the cytosol. Glycerol-3-phosphate acyltransferase (C16:0) (EC 2.3.1.15), no gene assigned. MetaNetX MNXR99857.
- 1-hexadecanoyl-sn-glycerol 3-phosphate + Palmitoyl-ACP (n-C16:0ACP) -> Acyl carrier protein + 1,2-dihexadecanoyl-sn-glycerol 3-phosphate in the cytosol. 1-hexadecanoyl-sn-glycerol 3-phosphate O-acyltransferase (n-C16:0) (EC 2.3.1.51), no gene assigned. MetaNetX MNXR95561.
- CTP + H+ + 1,2-dihexadecanoyl-sn-glycerol 3-phosphate -> CDP-1,2-dihexadecanoylglycerol + Diphosphate in the cytosol. CDP-diacylglycerol synthetase (n-C16:0) (EC 2.7.7.41), encoded by BBBOND_0105220-t26_1-p1. MetaNetX MNXR97157.
- 2-Acyl-sn-glycero-3-phosphoglycerol (n-C18:0) + ATP + Octadecanoate (n-C18:0) -> AMP + Phosphatidylglycerol (dioctadecanoyl, n-C18:0) + Diphosphate in the cytosol. 2-acyl-glycerophospho-glycerol acyltransferase (n-C18:0), encoded by BBBOND_0101870-t26_1-p1. MetaNetX MNXR94776.
- 2 Phosphatidylglycerol (dioctadecanoyl, n-C18:0) -> Cardiolipin (tetraoctadecanoyl, n-C18:0) + Glycerol in the cytosol. Cardiolipin synthase (n-C18:0), encoded by BBBOND_0201990-t26_1-p1. MetaNetX MNXR96787.
- 2-Acyl-sn-glycero-3-phosphoethanolamine (n-C18:0) + ATP + Octadecanoate (n-C18:0) -> AMP + Phosphatidylethanolamine (dioctadecanoyl, n-C18:0) + Diphosphate in the cytosol. 2-acyl-glycerophospho-ethanolamine acyltransferase (n-C18:0) (EC 2.3.1.40), encoded by BBBOND_0101870-t26_1-p1. MetaNetX MNXR94762.
- H2O + Phosphatidylethanolamine (18:0/18:4(5Z,9Z,12Z,15Z)) -> 1-Acyl-sn-glycero-3-phosphoethanolamine (n-C18:0) + Coniferonic acid (18:4(5Z,9Z,12Z,15Z)) in the cytosol. Phospholipase A2 (18:0/18:4(5Z,9Z,12Z,15Z)), encoded by BBBOND_0301870-t26_1-p1. MetaNetX MNXR103015.
- H2O + Phosphatidylethanolamine (18:1(11Z)/18:4(5Z,9Z,12Z,15Z)) -> 1-Acyl-sn-glycero-3-phosphoethanolamine (18:1(11Z)) + Coniferonic acid (18:4(5Z,9Z,12Z,15Z)) in the cytosol. Phospholipase A2 (18:1(11Z)/18:4(5Z,9Z,12Z,15Z)), encoded by BBBOND_0301870-t26_1-p1. MetaNetX MNXR103019.
- 2-Acyl-sn-glycero-3-phosphoethanolamine (n-C14:0) + ATP + Tetradecanoate (n-C14:0) -> AMP + Phosphatidylethanolamine (ditetradecanoyl, n-C14:0) + Diphosphate in the cytosol. 2-acyl-glycerophospho-ethanolamine acyltransferase (n-C14:0), encoded by BBBOND_0101870-t26_1-p1. MetaNetX MNXR94758.
- 2-Acyl-sn-glycero-3-phosphoethanolamine (n-C16:0) + ATP + Hexadecanoate (n-C16:0) -> AMP + Phosphatidylethanolamine (dihexadecanoyl, n-C16:0) + Diphosphate in the cytosol. 2-acyl-glycerophospho-ethanolamine acyltransferase (n-C16:0) (EC 2.3.1.40), encoded by BBBOND_0101870-t26_1-p1. MetaNetX MNXR94760.
- 2-Acyl-sn-glycero-3-phosphoglycerol (n-C16:1) + ATP + Hexadecenoate (n-C16:1) -> AMP + Phosphatidylglycerol (dihexadec-9-enoyl, n-C16:1) + Diphosphate in the cytosol. 2-acyl-glycerophospho-glycerol acyltransferase (n-C16:1), encoded by BBBOND_0101870-t26_1-p1. MetaNetX MNXR94775.
- 2 Phosphatidylglycerol (dihexadec-9-enoyl, n-C16:1) -> Cardiolipin (tetrahexadec-9-enoyl, n-C16:1) + Glycerol in the cytosol. Cardiolipin synthase (n-C16:1), encoded by BBBOND_0201990-t26_1-p1. MetaNetX MNXR96786.
- H2O + Phosphatidylethanolamine (18:0/18:3(5Z,9Z,12Z)) -> 1-Acyl-sn-glycero-3-phosphoethanolamine (n-C18:0) + H+ + Pinolenic acid (18:3(5Z,9Z,12Z)) in the cytosol. Phospholipase A2 (18:0/18:3(5Z,12Z,15Z)), encoded by BBBOND_0301870-t26_1-p1. MetaNetX MNXR103014.
- H2O + Phosphatidylethanolamine (18:1(11Z)/18:2(9Z,12Z)) -> 1-Acyl-sn-glycero-3-phosphoethanolamine (18:1(11Z)) + H+ + Linoleic acid (all cis C18:2) n-6 in the cytosol. Phospholipase A2 (18:1(11Z)/18:2(9Z,12Z)), encoded by BBBOND_0301870-t26_1-p1. MetaNetX MNXR103017.
- H2O + Phosphatidylethanolamine (18:1(11Z)/18:3(5Z,9Z,12Z)) -> 1-Acyl-sn-glycero-3-phosphoethanolamine (18:1(11Z)) + H+ + Pinolenic acid (18:3(5Z,9Z,12Z)) in the cytosol. Phospholipase A2 (18:1(11Z)/18:3(5Z,12Z,15Z)), encoded by BBBOND_0301870-t26_1-p1. MetaNetX MNXR103018.
- H2O + Phosphatidylethanolamine (18:1(9Z)/18:2(9Z,12Z)) -> 1-Acyl-sn-glycero-3-phosphoethanolamine (18:1(9Z)) + H+ + Linoleic acid (all cis C18:2) n-6 in the cytosol. Phospholipase A2 (18:1(9Z)/18:2(9Z,12Z)), encoded by BBBOND_0301870-t26_1-p1. MetaNetX MNXR103021.
- H2O + Phosphatidylethanolamine (18:1(9Z)/18:3(5Z,9Z,12Z)) -> 1-Acyl-sn-glycero-3-phosphoethanolamine (18:1(9Z)) + H+ + Pinolenic acid (18:3(5Z,9Z,12Z)) in the cytosol. Phospholipase A2 (18:1(9Z)/18:3(5Z,12Z,15Z)), encoded by BBBOND_0301870-t26_1-p1. MetaNetX MNXR103022.
- 2-Acyl-sn-glycero-3-phosphoethanolamine (n-C14:1) + ATP + Tetradecenoate (n-C14:1) -> AMP + Phosphatidylethanolamine (ditetradec-7-enoyl, n-C14:1) + Diphosphate in the cytosol. 2-acyl-glycerophospho-ethanolamine acyltransferase (n-C14:1), encoded by BBBOND_0101870-t26_1-p1. MetaNetX MNXR94759.
- 2-Acyl-sn-glycero-3-phosphoglycerol (n-C16:0) + ATP + Hexadecanoate (n-C16:0) -> AMP + Phosphatidylglycerol (dihexadecanoyl, n-C16:0) + Diphosphate in the cytosol. 2-acyl-glycerophospho-glycerol acyltransferase (n-C16:0), encoded by BBBOND_0101870-t26_1-p1. MetaNetX MNXR94774.
- 2 Phosphatidylglycerol (dihexadecanoyl, n-C16:0) -> Cardiolipin (tetrahexadecanoyl, n-C16:0) + Glycerol in the cytosol. Cardiolipin synthase (n-C16:0), encoded by BBBOND_0201990-t26_1-p1. MetaNetX MNXR96784.
- CTP + H+ + 1,2-ditetradecanoyl-sn-glycerol 3-phosphate -> CDP-1,2-ditetradecanoylglycerol + Diphosphate in the cytosol. CDP-diacylglycerol synthetase (n-C14:0) (EC 2.7.7.41), encoded by BBBOND_0105220-t26_1-p1. MetaNetX MNXR97155.
- Choline phosphate + CTP + H+ -> CDPcholine + Diphosphate in the cytosol. Choline phosphate cytididyltransferase (EC 2.7.7.15), encoded by BBBOND_0105080-t26_1-p1. Rhea 18999, 19000; KEGG R01890; MetaNetX MNXR96686.
- CTP + 3 H+ + 1-(11Z)-octadecenoyl,2-hexadecanoyl-sn-glycerol 3-phosphate -> CDP-1-(9Z)-octadecenoyl,2-hexadecanoyl-sn-glycerol + Diphosphate in the cytosol. CDP-diacylglycerol synthetase (18:1(11Z)/16:0), encoded by BBBOND_0105220-t26_1-p1. MetaNetX MNXR96548.
- 2-Acyl-sn-glycero-3-phosphoethanolamine (n-C12:0) + ATP + Dodecanoate (n-C12:0) -> AMP + Phosphatidylethanolamine (didodecanoyl, n-C12:0) + Diphosphate in the cytosol. 2-acyl-glycerophospho-ethanolamine acyltransferase (n-C12:0), encoded by BBBOND_0101870-t26_1-p1. MetaNetX MNXR94757.
- 2-Acyl-sn-glycero-3-phosphoethanolamine (n-C16:1) + ATP + Hexadecenoate (n-C16:1) -> AMP + Phosphatidylethanolamine (dihexadec-9enoyl, n-C16:1) + Diphosphate in the cytosol. 2-acyl-glycerophospho-ethanolamine acyltransferase (n-C16:1), encoded by BBBOND_0101870-t26_1-p1. MetaNetX MNXR94761.
- 2-Acyl-sn-glycero-3-phosphoglycerol (n-C14:0) + ATP + Tetradecanoate (n-C14:0) -> AMP + Phosphatidylglycerol (ditetradecanoyl, n-C14:0) + Diphosphate in the cytosol. 2-acyl-glycerophospho-glycerol acyltransferase (n-C14:0), encoded by BBBOND_0101870-t26_1-p1. MetaNetX MNXR94772.
- 2 Phosphatidylglycerol (ditetradecanoyl, n-C14:0) -> Cardiolipin (tetratetradecanoyl, n-C14:0) + Glycerol in the cytosol. Cardiolipin synthase (n-C14:0), encoded by BBBOND_0201990-t26_1-p1. MetaNetX MNXR96782.
- CTP + H+ + 1,2-dioctadecanoyl-sn-glycerol 3-phosphate -> CDP-1,2-dioctadecanoylglycerol + Diphosphate in the cytosol. CDP-diacylglycerol synthetase (n-C18:0) (EC 2.7.7.41), encoded by BBBOND_0105220-t26_1-p1. MetaNetX MNXR97160.
- Sn-Glycero-3-phosphocholine + H2O -> Choline + Glycerol 3-phosphate + H+ in the cytosol. Glycerophosphodiester phosphodiesterase (Glycerophosphocholine) (EC 3.1.4.46, 3.1.4.2), encoded by BBBOND_0107720-t26_1-p1. Rhea 16061, 16063; KEGG R01030; MetaNetX MNXR100410.
- H2O + Phosphatidylethanolamine (18:1(9Z)/18:4(5Z,9Z,12Z,15Z)) -> 1-Acyl-sn-glycero-3-phosphoethanolamine (18:1(9Z)) + Coniferonic acid (18:4(5Z,9Z,12Z,15Z)) in the cytosol. Phospholipase A2 (18:1(9Z)/18:4(5Z,9Z,12Z,15Z)), encoded by BBBOND_0301870-t26_1-p1. MetaNetX MNXR103023.
- H2O + Phosphatidylethanolamine (18:2(9Z,12Z)/18:3(5Z,9Z,12Z)) -> 1-Acyl-sn-glycero-3-phosphoethanolamine (18:2(9Z,12Z)) + H+ + Pinolenic acid (18:3(5Z,9Z,12Z)) in the cytosol. Phospholipase A2 (18:2(9Z,12Z)/18:3(5Z,12Z,15Z)), encoded by BBBOND_0301870-t26_1-p1. MetaNetX MNXR103024.
- 1-Acyl-sn-glycero-3-phosphoethanolamine (18:2(9Z,12Z)) + H2O -> Sn-Glycero-3-phosphoethanolamine + H+ + Linoleic acid (all cis C18:2) n-6 in the cytosol. Lysophospholipase (18:2(9Z,12Z)), encoded by BBBOND_0301870-t26_1-p1. MetaNetX MNXR101199.
- 1 2 Diacyl sn glycerol ditetradec 7 enoyl n C141 + ATP -> ADP + H+ + 1,2-ditetradec-7-enoyl-sn-glycerol 3-phosphate in the cytosol. Diacylglycerol kinase (n-C14:1), no gene assigned. MetaNetX MNXR97093.
- CTP + H+ + 1,2-ditetradec-7-enoyl-sn-glycerol 3-phosphate -> CDP-1,2-ditetradec-7-enoylglycerol + Diphosphate in the cytosol. CDP-diacylglycerol synthetase (n-C14:1) (EC 2.7.7.41), encoded by BBBOND_0105220-t26_1-p1. MetaNetX MNXR97156.
- CDP-1,2-ditetradec-7-enoylglycerol + L-Serine -> CMP + H+ + Phosphatidylserine (ditetradec-7-enoyl, n-C14:1) in the cytosol. Phosphatidylserine syntase (n-C14:1), no gene assigned. MetaNetX MNXR103268.
- H+ + Phosphatidylserine (ditetradec-7-enoyl, n-C14:1) -> CO2 + Phosphatidylethanolamine (ditetradec-7-enoyl, n-C14:1) in the cytosol. Phosphatidylserine decarboxylase (n-C14:1), no gene assigned. MetaNetX MNXR103231.
- 1 2 Diacyl sn glycerol dioctadec 11 enoyl n C181 + ATP -> ADP + H+ + 1,2-dioctadec-11-enoyl-sn-glycerol 3-phosphate in the cytosol. Diacylglycerol kinase (n-C18:1), no gene assigned. MetaNetX MNXR97100.
- CTP + H+ + 1,2-dioctadec-11-enoyl-sn-glycerol 3-phosphate -> CDP-1,2-dioctadec-11-enoylglycerol + Diphosphate in the cytosol. CDP-diacylglycerol synthetase (n-C18:1) (EC 2.7.7.41), encoded by BBBOND_0105220-t26_1-p1. MetaNetX MNXR97161.
- CDP-1,2-dioctadec-11-enoylglycerol + L-Serine -> CMP + H+ + Phosphatidylserine (dioctadec-11-enoyl, n-C18:1) in the cytosol. Phosphatidylserine syntase (n-C18:1) (EC 2.7.8.8), no gene assigned. MetaNetX MNXR103272.
- H+ + Phosphatidylserine (dioctadec-11-enoyl, n-C18:1) -> CO2 + Phosphatidylethanolamine (dioctadec-11-enoyl, n-C18:1) in the cytosol. Phosphatidylserine decarboxylase (n-C18:1) (EC 4.1.1.65), no gene assigned. MetaNetX MNXR103235.
- 1 2 Diacyl sn glycerol didodecanoyl n C120 + ATP -> ADP + H+ + 1,2-didodecanoyl-sn-glycerol 3-phosphate in the cytosol. Diacylglycerol kinase (n-C12:0), no gene assigned. MetaNetX MNXR97091.
- CTP + H+ + 1,2-didodecanoyl-sn-glycerol 3-phosphate -> CDP-1,2-didodecanoylglycerol + Diphosphate in the cytosol. CDP-diacylglycerol synthetase (n-C12:0) (EC 2.7.7.41), encoded by BBBOND_0105220-t26_1-p1. MetaNetX MNXR97154.
- CDP-1,2-didodecanoylglycerol + L-Serine -> CMP + H+ + Phosphatidylserine (didodecanoyl, n-C12:0) in the cytosol. Phosphatidylserine syntase (n-C12:0) (EC 2.7.8.8), no gene assigned. MetaNetX MNXR103266.
- H+ + Phosphatidylserine (didodecanoyl, n-C12:0) -> CO2 + Phosphatidylethanolamine (didodecanoyl, n-C12:0) in the cytosol. Phosphatidylserine decarboxylase (n-C12:0) (EC 4.1.1.65), no gene assigned. MetaNetX MNXR103229.